One subsystem of EMBL GEMs Porphyromonas somerae KA00683, a genome-scale metabolic model of Porphyromonas somerae KA00683: 22 reactions and 19 genes.
The model file names no subsystems; reactions are grouped by the subsystem or pathway that their identifiers have in BiGG, VMH, KEGG or MetaCyc, so a group may be only a fragment of its pathway.

1. Adenylosuccinate synthase, EC 6.3.4.4
   L-Aspartate + GTP + IMP => N6-(1,2-Dicarboxyethyl)-AMP + GDP + 2 H+ + Phosphate  (cytosol)
   Genes: WP_060935802.1

2. Adenylsuccinate lyase, EC 4.3.2.2
   N6-(1,2-Dicarboxyethyl)-AMP <=> AMP + Fumarate  (cytosol)
   Genes: WP_060935283.1

3. Adenylosuccinate lyase, EC 4.3.2.2
   (S)-2-[5-Amino-1-(5-phospho-D-ribosyl)imidazole-4-carboxamido]succinate <=> 5-Amino-1-(5-Phospho-D-ribosyl)imidazole-4-carboxamide + Fumarate  (cytosol)
   Genes: WP_060935283.1

4. Phosphoribosylaminoimidazolecarboxamide formyltransferase, EC 2.1.2.3
   10-Formyltetrahydrofolate + 5-Amino-1-(5-Phospho-D-ribosyl)imidazole-4-carboxamide <=> 5-Formamido-1-(5-phospho-D-ribosyl)imidazole-4-carboxamide + 5,6,7,8-Tetrahydrofolate  (cytosol)
   Genes: WP_060935426.1

5. IMP cyclohydrolase, EC 3.5.4.10
   H2O + IMP <=> 5-Formamido-1-(5-phospho-D-ribosyl)imidazole-4-carboxamide  (cytosol)
   Genes: WP_060935426.1

6. Phosphoribosylglycinamide formyltransferase, EC 2.1.2.2
   10-Formyltetrahydrofolate + N1-(5-Phospho-D-ribosyl)glycinamide <=> N2-Formyl-N1-(5-phospho-D-ribosyl)glycinamide + H+ + 5,6,7,8-Tetrahydrofolate  (cytosol)
   Genes: WP_060935429.1

7. Phosphoribosylformylglycinamidine synthase, EC 6.3.5.3
   ATP + N2-Formyl-N1-(5-phospho-D-ribosyl)glycinamide + L-Glutamine + H2O => ADP + 2-(Formamido)-N1-(5-phospho-D-ribosyl)acetamidine + L-Glutamate + H+ + Phosphate  (cytosol)
   Genes: WP_060934820.1

8. Phosphoribosylaminoimidazole synthase, EC 6.3.3.1
   ATP + 2-(Formamido)-N1-(5-phospho-D-ribosyl)acetamidine => ADP + 5-amino-1-(5-phospho-D-ribosyl)imidazole + 2 H+ + Phosphate  (cytosol)
   Genes: WP_060936229.1

9. Aspartate carbamoyltransferase, EC 2.1.3.2
   L-Aspartate + Carbamoyl phosphate => N-Carbamoyl-L-aspartate + H+ + Phosphate  (cytosol)
   Genes: WP_060935882.1 or WP_060936013.1 or (WP_044124056.1 and WP_060935882.1)

10. Dihydroorotase, EC 3.5.2.3
   (S)-Dihydroorotate + H2O <=> N-Carbamoyl-L-aspartate + H+  (cytosol)
   Genes: WP_060936013.1 or WP_060936099.1

11. CTP synthase (glutamine), EC 6.3.4.2
   ATP + L-Glutamine + H2O + UTP => ADP + CTP + L-Glutamate + 2 H+ + Phosphate  (cytosol)
   Genes: WP_060935219.1

12. Dihydroorotic acid (menaquinone-8)
   (S)-Dihydroorotate + Menaquinone 8 => Menaquinol 8 + Orotate  (cytosol)

13. Orotate phosphoribosyltransferase, EC 2.4.2.10
   Orotidine 5'-phosphate + Diphosphate <=> Orotate + 5-Phospho-alpha-D-ribose 1-diphosphate  (cytosol)
   Genes: WP_060936126.1

14. Glutamine phosphoribosyldiphosphate amidotransferase, EC 2.4.2.14
   L-Glutamine + H2O + 5-Phospho-alpha-D-ribose 1-diphosphate => L-Glutamate + Diphosphate + 5-Phospho-beta-D-ribosylamine  (cytosol)
   Genes: WP_060935217.1

15. Phosphoribosylglycinamide synthase, EC 6.3.4.13
   ATP + Glycine + 5-Phospho-beta-D-ribosylamine <=> ADP + N1-(5-Phospho-D-ribosyl)glycinamide + H+ + Phosphate  (cytosol)
   Genes: WP_060934786.1

16. Dihydoorotic acid dehydrogenase  irreversible, EC 1.3.99.11
   (S)-Dihydroorotate + O2 => Hydrogen peroxide + Orotate  (cytosol)

17. IMP dehydrogenase, EC 1.1.1.205
   H2O + IMP + NAD+ => H+ + NADH + Xanthosine 5'-phosphate  (cytosol)
   Genes: WP_060935776.1

18. GMP synthase, EC 6.3.5.2
   ATP + Ammonium + Xanthosine 5'-phosphate => AMP + GMP + 2 H+ + Diphosphate  (cytosol)
   Genes: WP_060936122.1

19. Guanylate kinase  GMPdATP, EC 2.7.4.8
   DATP + GMP <=> DADP + GDP  (cytosol)
   Genes: WP_060935517.1

20. GMP synthase, EC 6.3.5.2
   ATP + L-Glutamine + H2O + Xanthosine 5'-phosphate => AMP + L-Glutamate + GMP + 2 H+ + Diphosphate  (cytosol)
   Genes: WP_060936122.1

21. Orotidine-5'-phosphate decarboxylase, EC 4.1.1.23
   H+ + Orotidine 5'-phosphate => CO2 + UMP  (cytosol)
   Genes: WP_060936194.1

22. Phosphoribosylaminoimidazolesuccinocarboxamide synthase, EC 6.3.2.6
   5-amino-1-(5-phospho-D-ribosyl)imidazole-4-carboxylate + L-Aspartate + ATP => (S)-2-[5-Amino-1-(5-phospho-D-ribosyl)imidazole-4-carboxamido]succinate + ADP + H+ + Phosphate  (cytosol)
   Genes: WP_060934942.1

Subsystem: Purine and Pyrimidine Biosynthesis